Organism: Homo sapiens
Category: Metabolic

Description
A triglyceride (TG, triacylglycerol, TAG, or triacylglyceride) is an ester derived from glycerol and three fatty acids. Triglycerides are the main constituents of body fat in humans and other animals, as well as vegetable fat. They are also present in the blood to enable the bidirectional transference of adipose fat and blood glucose from the liver, and are a major component of human skin oils. (Wikipedia) De novo biosynthesis of triglycerides is also known as the phosphatidic acid pathway, and it is mainly associated with the liver and adipose tissue. All membrane-localized enzymes are coloured dark green in the image. First, dihydroxyacetone phosphate (or glycerone phosphate) from glycolysis is used by the cytosolic enzyme glycerol-3-phosphate dehydrogenase [NAD(+)] to synthesize sn-glycerol 3-phosphate. Second, the mitochondrial outer membrane enzyme glycerol-3-phosphate acyltransferase esterifies an acyl-group to the sn-1 position of sn-glycerol 3-phosphate to form 1-acyl-sn-glycerol 3-phosphate (lysophosphatidic acid or LPA). The next three steps are localized to the endoplasmic reticulum membrane. The enzyme 1-acyl-sn-glycerol-3-phosphate acyltransferase converts LPA into phosphatidic acid (1,2-diacyl-sn-glycerol 3-phosphate) by esterifying an acyl-group to the sn-2 position of the glycerol backbone. Next, magnesium-dependent phosphatidate phosphatase catalyzes the conversion of phosphatidic acid into diacylglycerol. Last, the enzyme diacylglycerol O-acyltransferase synthesizes triacylglycerol from diacylglycerol and a fatty acyl-CoA.

Reactions
1. NADH + Dihydroxyacetone phosphate + Hydrogen Ion => NAD + Glycerol 3-phosphate; catalyst: Glycerol-3-phosphate dehydrogenase [NAD(+)], cytoplasmic (GPD1)
2. gamma-Linolenoyl-CoA + Glycerol 3-phosphate => Coenzyme A + LPA(18:3(6Z,9Z,12Z)/0:0); catalyst: Glycerol-3-phosphate acyltransferase 1, mitochondrial (GPAM)
3. LPA(18:3(6Z,9Z,12Z)/0:0) + Stearidonoyl-CoA => Coenzyme A + PA(18:3(6Z,9Z,12Z)/18:4(6Z,9Z,12Z,15Z)); catalyst: 1-acyl-sn-glycerol-3-phosphate acyltransferase alpha (AGPAT1)
4. Water + PA(18:3(6Z,9Z,12Z)/18:4(6Z,9Z,12Z,15Z)) => DG(18:3(6Z,9Z,12Z)/18:4(6Z,9Z,12Z,15Z)/0:0) + Phosphate; catalyst: Phosphatidate phosphatase LPIN1 (LPIN1)
5. DG(18:3(6Z,9Z,12Z)/18:4(6Z,9Z,12Z,15Z)/0:0) + Docosadienoyl-CoA => Coenzyme A + TG(18:3(6Z,9Z,12Z)/18:4(6Z,9Z,12Z,15Z)/22:2(13Z,16Z)); catalyst: Diacylglycerol O-acyltransferase 1 (DGAT1)

Linked pathways
Glycolysis via Dihydroxyacetone phosphate

Proteins
Glycerol-3-phosphate acyltransferase 1, mitochondrial (GPAM, Q9HCL2); Glycerol-3-phosphate dehydrogenase [NAD(+)], cytoplasmic (GPD1, P21695); 1-acyl-sn-glycerol-3-phosphate acyltransferase alpha (AGPAT1, Q99943); Diacylglycerol O-acyltransferase 1 (DGAT1, O75907); Phosphatidate phosphatase LPIN1 (LPIN1, Q14693)

Metabolites
Coenzyme A; DG(18:3(6Z,9Z,12Z)/18:4(6Z,9Z,12Z,15Z)/0:0); Dihydroxyacetone phosphate; Docosadienoyl-CoA; Glycerol 3-phosphate; Hydrogen Ion; LPA(18:3(6Z,9Z,12Z)/0:0); NAD; NADH; PA(18:3(6Z,9Z,12Z)/18:4(6Z,9Z,12Z,15Z)); Phosphate; Stearidonoyl-CoA; TG(18:3(6Z,9Z,12Z)/18:4(6Z,9Z,12Z,15Z)/22:2(13Z,16Z)); Water; gamma-Linolenoyl-CoA

References
PMID 18238778, PMID 21873652, PMID 16214399, PMID 8944226, PMID 24549054, PMID 7772607, PMID 14702039, PMID 17974005

Pathway: De Novo Triacylglycerol Biosynthesis TG(18:3(6Z,9Z,12Z)/18:4(6Z,9Z,12Z,15Z)/22:2(13Z,16Z)) (SMP0024668, PW025543)